Murein Recycling in an organism or community that the file does not name
Subsystem of bin16_IDBA_re-assembly_contigs.fa_assembly.RAST.mdl (vicru93/Community-scale-metabolic-modelling-in-AD), a genome-scale metabolic model of an organism or community that the file does not name. It holds 6 reactions and 6 genes.
The model file names no subsystems; reactions are grouped by the subsystem or pathway that their identifiers have in BiGG, VMH, KEGG or MetaCyc, so a group may be only a fragment of its pathway.

1. murein D,D-endopeptidase (murein4px4p) (periplasm) (rxn08895_c0)
   H2O + two disacharide linked murein units, tetrapeptide corsslinked tetrapeptide (A2pm->D-ala) (middle of chain) <=> two linked disacharide tetrapeptide murein units (uncrosslinked, middle of chain)  (cytosol)
   Genes: bin16_IDBA_re-assembly_contigs.fa_assembly.RAST.CDS.1330 and bin16_IDBA_re-assembly_contigs.fa_assembly.RAST.CDS.1055_mRNA and bin16_IDBA_re-assembly_contigs.fa_assembly.RAST.CDS.1330_mRNA and bin16_IDBA_re-assembly_contigs.fa_assembly.RAST.CDS.1055

2. N-Acetyl-D-glucosamine(anhydrous)N-Acetylmuramyl-tripeptide amidase (rxn08073_c0)
   H2O + N-Acetyl-D-glucosamine(anhydrous)N-Acetylmuramyl-tripeptide <=> L-alanine-D-glutamate-meso-2,6-diaminoheptanedioate + N-Acetyl-D-glucosamine(anhydrous)N-Acetylmuramic acid  (cytosol)
   Genes: bin16_IDBA_re-assembly_contigs.fa_assembly.RAST.CDS.38 and bin16_IDBA_re-assembly_contigs.fa_assembly.RAST.CDS.38_mRNA

3. anhydrous-N-Acetylmuramyl-tripeptide amidase (rxn08123_c0)
   H2O + 1,6-anhydrous-N-Acetylmuramyl-tripeptide <=> L-alanine-D-glutamate-meso-2,6-diaminoheptanedioate + 1,6-anhydrous-N-Acetylmuramate  (cytosol)
   Genes: bin16_IDBA_re-assembly_contigs.fa_assembly.RAST.CDS.38 and bin16_IDBA_re-assembly_contigs.fa_assembly.RAST.CDS.38_mRNA

4. anhydrous-N-Acetylmuramyl-tetrapeptide amidase (rxn08124_c0)
   H2O + 1,6-anhydrous-N-Acetylmuramyl-tetrapeptide <=> L-alanine-D-glutamate-meso-2,6-diaminoheptanedioate-D-alanine + 1,6-anhydrous-N-Acetylmuramate  (cytosol)
   Genes: bin16_IDBA_re-assembly_contigs.fa_assembly.RAST.CDS.38 and bin16_IDBA_re-assembly_contigs.fa_assembly.RAST.CDS.38_mRNA

5. N-Acetyl-D-glucosamine(anhydrous)N-Acetylmuramyl-tetrapeptide amidase (rxn08076_c0)
   H2O + N-Acetyl-D-glucosamine(anhydrous)N-Acetylmuramyl-tetrapeptide <=> L-alanine-D-glutamate-meso-2,6-diaminoheptanedioate-D-alanine + N-Acetyl-D-glucosamine(anhydrous)N-Acetylmuramic acid  (cytosol)
   Genes: bin16_IDBA_re-assembly_contigs.fa_assembly.RAST.CDS.38 and bin16_IDBA_re-assembly_contigs.fa_assembly.RAST.CDS.38_mRNA

6. murein D,D-endopeptidase (murein4px4px4p) (periplasm) (rxn08898_c0)
   H2O + three disacharide linked murein units (tetrapeptide crosslinked tetrapeptide (A2pm->D-ala) & tetrapeptide corsslinked tetrapeptide (A2pm->D-ala)) (middle of chain) <=> three disacharide linked murein units (tetrapeptide crosslinked tetrapeptide (A2pm->D-ala), one uncrosslinked tetrapaptide) (middle of chain)  (cytosol)
   Genes: bin16_IDBA_re-assembly_contigs.fa_assembly.RAST.CDS.1330 and bin16_IDBA_re-assembly_contigs.fa_assembly.RAST.CDS.1055_mRNA and bin16_IDBA_re-assembly_contigs.fa_assembly.RAST.CDS.1330_mRNA and bin16_IDBA_re-assembly_contigs.fa_assembly.RAST.CDS.1055